Lactobacillus plantarum strain DSM 13273 (Tjmoutinho/Lactobacillus): Reactions with no subsystem (part 2 of 2)
Organism: Lactiplantibacillus plantarum
288 reactions and 249 genes.

- NADH + H+ + 12-methyl-trans-tetra-dec-2-enoyl-ACP => NAD + 12-methyl-tetra-decanoyl-ACP in the cytosol. 12-methyl-trans-tetra-dec-2-enoyl-ACP:NAD+ oxidoreductase (A-specific) (EC 1.3.1.0), encoded by 1590_._166_._peg_._3096.
- Malonyl-acyl-carrierprotein- + 12-methyl-tetra-decanoyl-ACP => CO2 + ACP + 14-methyl-3-oxo-hexa-decanoyl-ACP in the cytosol. 12-methyl-tetra-decanoyl-ACP:malonyl-[acyl-carrier-protein] C-acyltransferase (decarboxylating) (EC 2.3.1.0), encoded by (1590_._166_._peg_._3086 or 1590_._166_._peg_._713) and 1590_._166_._peg_._3090.
- NADPH + H+ + 14-methyl-3-oxo-hexa-decanoyl-ACP => NADP + 14-methyl-3-hydroxy-hexa-decanoyl-ACP in the cytosol. 14-methyl-3-oxo-hexa-decanoyl-ACP:NADP+ oxidoreductase (EC 1.1.1.0), no gene assigned.
- 14-methyl-3-hydroxy-hexa-decanoyl-ACP => H2O + 14-methyl-trans-hexa-dec-2-enoyl-ACP in the cytosol. 14-methyl-3-hydroxy-hexa-decanoyl-ACP hydro-lyase (EC 4.2.1.0), no gene assigned.
- NADH + H+ + 14-methyl-trans-hexa-dec-2-enoyl-ACP => NAD + 14-methyl-hexa-decanoyl-ACP in the cytosol. 14-methyl-trans-hexa-dec-2-enoyl-ACP:NAD+ oxidoreductase (A-specific) (EC 1.3.1.0), encoded by 1590_._166_._peg_._3096.
- => DNA replication in the cytosol. DNA replication, encoded by (1590_._166_._peg_._208 or 1590_._166_._peg_._541 or 1590_._166_._peg_._662) and 1590_._166_._peg_._1789 and 1590_._166_._peg_._1796 and 1590_._166_._peg_._1797 and 1590_._166_._peg_._1806 and 1590_._166_._peg_._210 and 1590_._166_._peg_._211 and 1590_._166_._peg_._214 and 1590_._166_._peg_._215 and 1590_._166_._peg_._301 and 1590_._166_._peg_._302 and 1590_._166_._peg_._3038 and 1590_._166_._peg_._3054 and 1590_._166_._peg_._309 and 1590_._166_._peg_._3238 and 1590_._166_._peg_._3329 and 1590_._166_._peg_._407 and 1590_._166_._peg_._753 and 1590_._166_._peg_._759.
- ATP + Guanidinoethyl methyl phosphate <=> ADP + H+ + N'-Phosphoguanidinoethyl methyl phosphate in the cytosol. ATP:guanidinoethyyl-methyl-phosphate phosphotransferase (EC 2.7.3.7), encoded by 1590_._166_._peg_._887.
- ATP + H+ + ribose-5-phosphate <=> ADP + Ribose 1,5-bisphosphate in the cytosol. ATP:D-ribose-5-phosphate 1-phosphotransferase (EC 2.7.1.18), encoded by 1590_._166_._peg_._2901.
- 24 UDP-glucose + Isopentadecanoyllipoteichoic acid (n=24), linked, unsubstituted <=> 24 UDP + Isopentadecanoyllipoteichoic acid (n=24), linked, glucose substituted in the cytosol. isopentadecanoyl-lipoteichoic acid synthesis (n=24), linked, glucose substituted (EC 2.4.1.52), encoded by 1590_._166_._peg_._601 or 1590_._166_._peg_._602 or 1590_._166_._peg_._603 or 1590_._166_._peg_._611.
- CTP + 1,2-diisohexadecanoyl-sn-glycerol 3-phosphate <=> PPi + H+ + CDP-1,2-diisohexadecanoylglycerol in the cytosol. isohexadecanoyl-phosphatidate cytidylyltransferase (EC 2.7.7.41), encoded by 1590_._166_._peg_._1674.
- CMP-N-acetylneuraminate + GT1a <=> CMP + H+ + GQ1 in the cytosol. rxn03463 (EC 2.4.99.8), encoded by 1590_._166_._peg_._3026.
- Neu5Ac + GT1b <=> H2O + GQ1 in the cytosol. Acylneuraminyl hydrolase (EC 3.2.1.18), encoded by 1590_._166_._peg_._271.
- H2O + LACT <=> D-Glucose + Galactose in the cytosol. Lactose galactohydrolase (EC 3.2.1.108, 3.2.1.23), encoded by 1590_._166_._peg_._1934 or 1590_._166_._peg_._1947 or 1590_._166_._peg_._1933 or 1590_._166_._peg_._1947.
- H2O + Maltopentaose <=> D-Glucose + Maltotetraose in the cytosol. Maltodextrin glucosidase (maltopentaose), encoded by 1590_._166_._peg_._51 or 1590_._166_._peg_._54 or 1590_._166_._peg_._68.
- H2O + Maltohexaose <=> D-Glucose + Maltopentaose in the cytosol. Maltodextrin glucosidase (maltohexaose), encoded by 1590_._166_._peg_._51 or 1590_._166_._peg_._54 or 1590_._166_._peg_._68.
- H2O + Maltotetraose <=> D-Glucose + Amylotriose in the cytosol. Maltodextrin glucosidase (maltotetraose), encoded by 1590_._166_._peg_._51 or 1590_._166_._peg_._54 or 1590_._166_._peg_._68.
- D-Glucose <=> D-Fructose in the cytosol. D-glucose aldose-ketose-isomerase (EC 5.3.1.5), encoded by 1590_._166_._peg_._2402.
- ATP + D-Fructose <=> ADP + H+ + D-fructose-6-phosphate in the cytosol. ATP:D-fructose 6-phosphotransferase (EC 2.7.1.1, 2.7.1.4), encoded by 1590_._166_._peg_._1489 or 1590_._166_._peg_._264 or 1590_._166_._peg_._58.
- ITP + D-fructose-6-phosphate <=> H+ + IDP + D-fructose-1,6-bisphosphate in the cytosol. ITP:D-fructose-6-phosphate 1-phosphotransferase (EC 2.7.1.11), encoded by 1590_._166_._peg_._1036 or 1590_._166_._peg_._585.
- UTP + D-fructose-6-phosphate <=> UDP + H+ + D-fructose-1,6-bisphosphate in the cytosol. UTP:D-fructose-6-phosphate 1-phosphotransferase (EC 2.7.1.11), encoded by 1590_._166_._peg_._1036 or 1590_._166_._peg_._585.
- ADP + D-fructose-6-phosphate <=> AMP + 2 H+ + D-fructose-1,6-bisphosphate in the cytosol. ADP:D-fructose-6-phosphate 1-phosphotransferase (EC 2.7.1.146), encoded by 1590_._166_._peg_._2117 or 1590_._166_._peg_._241.
- CTP + D-fructose-6-phosphate <=> H+ + CDP + D-fructose-1,6-bisphosphate in the cytosol. CTP:D-fructose-6-phosphate 1-phosphotransferase (EC 2.7.1.11), encoded by 1590_._166_._peg_._1036 or 1590_._166_._peg_._585.
- NAD + D-mannitol-1-phosphate <=> NADH + H+ + D-fructose-6-phosphate in the cytosol. D-Mannitol-1-phosphate:NAD+ 5-oxidoreductase (EC 1.1.1.17), encoded by 1590_._166_._peg_._16 or 1590_._166_._peg_._16.
- D-mannose-6-phosphate <=> D-fructose-6-phosphate in the cytosol. D-mannose-6-phosphate aldose-ketose-isomerase (EC 5.3.1.8), encoded by 1590_._166_._peg_._2898.
- D-glucose-6-phosphate <=> D-fructose-6-phosphate in the cytosol. D-glucose-6-phosphate aldose-ketose-isomerase (EC 5.3.1.9), encoded by 1590_._166_._peg_._2402.
- H2O + Maltoheptaose <=> D-Glucose + Maltohexaose in the cytosol. Maltodextrin glucosidase (maltoheptaose), encoded by 1590_._166_._peg_._51 or 1590_._166_._peg_._54 or 1590_._166_._peg_._68.
- H2O + alpha-Methyl-D-glucoside <=> D-Glucose + Methanol in the cytosol. beta-glucosidase (methyl-alpha-D-glucoside) (EC 3.2.1.21), encoded by 1590_._166_._peg_._271.
- H2O + beta-Methylglucoside <=> D-Glucose + Methanol in the cytosol. beta-glucosidase (EC 3.2.1.21), encoded by 1590_._166_._peg_._271.
- H2O + GA1 <=> Galactose + GA2 in the cytosol. Gal-beta1->3GalNAc-beta1->4Gal-beta1->4Glc-beta1->1'Cer galactohydrolase (EC 3.2.1.23), encoded by 1590_._166_._peg_._1947.
- H2O + GM2 <=> Neu5Ac + GA2 in the cytosol. rxn06752 (EC 3.2.1.18), encoded by 1590_._166_._peg_._271.
- Neu5Ac + LacCer <=> H2O + GM3 in the cytosol. rxn06394 (EC 3.2.1.18), encoded by 1590_._166_._peg_._271.
- H2O + GT1b <=> Neu5Ac + GD1b in the cytosol. rxn03467 (EC 3.2.1.18), encoded by 1590_._166_._peg_._271.
- Neu5Ac + GM1 <=> H2O + GD1a in the cytosol. rxn06760 (EC 3.2.1.18), encoded by 1590_._166_._peg_._271.
- CMP-N-acetylneuraminate + GD1a <=> CMP + H+ + GT1b in the cytosol. rxn03185 (EC 2.4.99.8), encoded by 1590_._166_._peg_._3026.
- CMP-N-acetylneuraminate + GM1 <=> CMP + H+ + GD1b in the cytosol. rxn06759 (EC 2.4.99.8), encoded by 1590_._166_._peg_._3026.
- ATP + Nucleoside phosphate <=> ADP + NDP in the cytosol. ATP:nucleoside-phosphate phosphotransferase (EC 2.7.4.4), encoded by 1590_._166_._peg_._3035.
- 24 ATP + 24 D-Alanine + Myristoyllipoteichoic acid (n=24), linked, unsubstituted => 24 PPi + 24 AMP + 50 H+ + Myristoyllipoteichoic acid (n=24), linked, D-alanine substituted in the cytosol. myristoyl-lipoteichoic acid synthesis (n=24), unlinked, D-alanine substituted, encoded by 1590_._166_._peg_._1704.
- L-Serine + Homocysteine <=> H2O + Cystathionine in the cytosol. L-Serine hydro-lyase (adding homocysteine) (EC 4.2.1.22), encoded by 1590_._166_._peg_._2288 or 1590_._166_._peg_._2288.
- CTP + 1,2-ditetradec-7-enoyl-sn-glycerol 3-phosphate <=> PPi + H+ + CDP-1,2-ditetradec-7-enoylglycerol in the cytosol. CDP-diacylglycerol synthetase (n-C14:1) (EC 2.7.7.41), encoded by 1590_._166_._peg_._1674.
- NADH + H+ + Menaquinone 8 => NAD + Menaquinol 8 in the cytosol. NADH dehydrogenase (menaquinone-8 & 0 protons) (EC 1.6.5.3), encoded by 1590_._166_._peg_._2239.
- NADH + H+ + 2-Demethylmenaquinone 8 => NAD + 2-Demethylmenaquinol 8 in the cytosol. quinone reductase (EC 1.6.5.2, 1.6.5.3), encoded by 1590_._166_._peg_._2239.
- NAD + (R)-Mandelate <=> NADH + H+ + Benzoylformate in the cytosol. rxn02687 (EC 1.1.1.379, 1.2.1.-), encoded by 1590_._166_._peg_._2627.
- ATP + Volemulose <=> ADP + Sedoheptulose 1-phosphate in the cytosol. ATP:sedoheptulose 1-phosphotransferase (EC 2.7.1.3), encoded by 1590_._166_._peg_._943.
- NADH + 2 H+ + Riboflavin <=> NAD + Reduced riboflavin in the cytosol. reduced-riboflavin:NAD+ oxidoreductase (EC 1.5.1.30, 1.5.1.41), encoded by 1590_._166_._peg_._3023.
- H+ + ALCTT => CO2 + ACTN in the cytosol. 2-Acetolactate carboxy-lyase (EC 4.1.1.5), encoded by 1590_._166_._peg_._1694.
- NAD + TTP <=> NADP + H+ + dTDP in the cytosol. NAD kinase (dTTP) (EC 2.7.1.23), encoded by 1590_._166_._peg_._3409.
- H2O + gly-pro-L => Glycine + L-Proline in the cytosol. methionyl aminopeptidase, encoded by 1590_._166_._peg_._2287 or 1590_._166_._peg_._3019.
- CTP + 1,2-diisotetradecanoyl-sn-glycerol 3-phosphate <=> PPi + H+ + CDP-1,2-diisotetradecanoylglycerol in the cytosol. isotetradecanoyl-phosphatidate cytidylyltransferase (EC 2.7.7.41), encoded by 1590_._166_._peg_._1674.
- L-Lactate + Ubiquinone-8 => Pyruvate + Ubiquinol-8 in the cytosol. lactate oxidation (EC 1.1.2.3), encoded by 1590_._166_._peg_._1106 or 1590_._166_._peg_._2654 or 1590_._166_._peg_._2705 or 1590_._166_._peg_._2857 or 1590_._166_._peg_._2928.
- TPP + ALCTT <=> Pyruvate + 2-Hydroxyethyl-ThPP in the cytosol. 2-Acetolactate pyruvate-lyase (carboxylating) (EC 2.2.1.6), encoded by 1590_._166_._peg_._1031.
- H2O + H+ + Biuret <=> CO2 + NH3 + Urea in the cytosol. Biuret amidohydrolase (EC 3.5.1.84), encoded by 1590_._166_._peg_._1235 or 1590_._166_._peg_._3351.
- D-Ribose <=> D-Ribulose in the cytosol. D-ribose aldose-ketose-isomerase (EC 5.3.1.20), encoded by 1590_._166_._peg_._3073.
- 24 ATP + 24 D-Alanine + Isopentadecanoyllipoteichoic acid (n=24), linked, unsubstituted => 24 PPi + 24 AMP + 48 H+ + Isopentadecanoyllipoteichoic acid (n=24), linked, D-alanine substituted in the cytosol. isopentadecanoyl-lipoteichoic acid synthesis (n=24), unlinked, D-alanine substituted, encoded by 1590_._166_._peg_._1704.
- NADH + H+ + 14-methyl-trans-pentadec-2-enoyl-ACP => NAD + 14-methyl-pentadecanoyl-ACP in the cytosol. 14-methyl-trans-pentadec-2-enoyl-ACP:NAD+ oxidoreductase (A-specific) (EC 1.3.1.0), encoded by 1590_._166_._peg_._3096.
- ATP + NH3 + Undecaprenyl-diphospho-N-acetylmuramoyl-(N-acetylglucosamine)-L-alanyl-D-glutamyl-L-lysyl-D-alanyl-D-alanine => ADP + Phosphate + H+ + Undecaprenyl-diphospho-N-acetylmuramoyl-(N-acetylglucosamine)-L-alanyl-D-glutaminyl-L-lysyl-D-alanyl-D-alanine in the cytosol. Undecaprenyl-diphospho-N-acetylmuramoyl-(N-acetylglucosamine)- (EC 6.3.1.2), encoded by 1590_._166_._peg_._3007.
- NADH + H+ + 10-methyl-trans-undec-2-enoyl-ACP => NAD + 10-methyl-undecanoyl-ACP in the cytosol. 10-methyl-trans-undec-2-enoyl-ACP:NAD+ oxidoreductase (A-specific) (EC 1.3.1.0), encoded by 1590_._166_._peg_._3096.
- Malonyl-acyl-carrierprotein- + 10-methyl-undecanoyl-ACP => CO2 + ACP + 12-methyl-3-oxo-tridecanoyl-ACP in the cytosol. 10-methyl-undecanoyl-ACP:malonyl-[acyl-carrier-protein] C-acyltransferase (decarboxylating) (EC 2.3.1.0), encoded by (1590_._166_._peg_._3086 or 1590_._166_._peg_._713) and 1590_._166_._peg_._3090.
- NADH + H+ + 6-methyl-trans-hept-2-enoyl-ACP => NAD + 6-methyl-heptanoyl-ACP in the cytosol. 6-methyl-trans-hept-2-enoyl-ACP:NAD+ oxidoreductase (A-specific) (EC 1.3.1.0), encoded by 1590_._166_._peg_._3096.
- Malonyl-acyl-carrierprotein- + 6-methyl-heptanoyl-ACP => CO2 + ACP + 8-methyl-3-oxo-nonanoyl-ACP in the cytosol. 6-methyl-heptanoyl-ACP:malonyl-[acyl-carrier-protein] C-acyltransferase (decarboxylating) (EC 2.3.1.0), encoded by (1590_._166_._peg_._3086 or 1590_._166_._peg_._713) and 1590_._166_._peg_._3090.
- H+ + dATP + GMP <=> GDP + dADP in the cytosol. guanylate kinase (GMP:dATP), encoded by 1590_._166_._peg_._3035.
- NAD + 5beta-Cholestane-3alpha,7alpha,26-triol <=> NADH + H+ + 3alpha,7alpha-Dihydroxy-5beta-cholestan-26-al in the cytosol. rxn03282 (EC 1.1.1.1), encoded by 1590_._166_._peg_._1175 or 1590_._166_._peg_._1335 or 1590_._166_._peg_._2222 or 1590_._166_._peg_._239 or 1590_._166_._peg_._3081.
- H2O + Brachiose => 2 D-Glucose in the cytosol. Isomaltose 6-alpha-D-glucanohydrolase (EC 3.2.1.10), encoded by 1590_._166_._peg_._51 or 1590_._166_._peg_._54 or 1590_._166_._peg_._68.
- => RNA transcription in the cytosol. RNA transcription, encoded by 1590_._166_._peg_._1042 and 1590_._166_._peg_._1043 and 1590_._166_._peg_._1074 and 1590_._166_._peg_._1681 and 1590_._166_._peg_._1735 and 1590_._166_._peg_._183 and 1590_._166_._peg_._184 and 1590_._166_._peg_._217 and 1590_._166_._peg_._3053.
- 2 PPi + 2 H+ + Dehydrosqualene => 2 Farnesyldiphosphate in the cytosol. farnesyl-diphosphate:farnesyl-diphosphate farnesyltransferase (4,4'-diapophytoene forming) (EC 2.5.1.96), encoded by 1590_._166_._peg_._1517.
- H2O + N-Methylhexanamide <=> Methanamine + Hexanoate in the cytosol. N-Methylhexanamide amidohydrolase (EC 3.5.1.39), encoded by 1590_._166_._peg_._2074.
- CTP + 1,2-didodecanoyl-sn-glycerol 3-phosphate <=> PPi + H+ + CDP-1,2-didodecanoylglycerol in the cytosol. CDP-diacylglycerol synthetase (n-C12:0) (EC 2.7.7.41), encoded by 1590_._166_._peg_._1674.
- alpha-D-Hexose 1-phosphate <=> alpha-D-Hexose 6-phosphate in the cytosol. alpha-D-Hexose 1-phosphate 1,6-phosphomutase (EC 5.4.2.2), encoded by 1590_._166_._peg_._162 or 1590_._166_._peg_._189.
- H2O + NAD + Aminoacetaldehyde => NADH + Glycine + 2 H+ in the cytosol. aldehyde dehydrogenase (aminoacetaldehyde, NAD), encoded by 1590_._166_._peg_._176.
- Acetyl-CoA + Maltose => CoA + Acetyl-maltose in the cytosol. Acetyl-CoA:maltose O-acetyltransferase (EC 2.3.1.79), encoded by 1590_._166_._peg_._1878.
- 24 ATP + 24 D-Alanine + Isotetradecanoyllipoteichoic acid (n=24), linked, unsubstituted => 24 PPi + 24 AMP + 48 H+ + Isotetradecanoyllipoteichoic acid (n=24), linked, D-alanine substituted in the cytosol. isotetradecanoyl-lipoteichoic acid synthesis (n=24), unlinked, D-alanine substituted, encoded by 1590_._166_._peg_._1704.
- H2O + Ala-Leu => L-Alanine + L-Leucine in the cytosol. aminopeptidase (EC 3.4.13.18), encoded by 1590_._166_._peg_._2287 or 1590_._166_._peg_._3019.
- NAD + Secondary alcohol <=> NADH + H+ + Ketone in the cytosol. Secondary_alcohol:NAD+ oxidoreductase (EC 1.1.1.1), encoded by 1590_._166_._peg_._1175 or 1590_._166_._peg_._1335 or 1590_._166_._peg_._2222 or 1590_._166_._peg_._239 or 1590_._166_._peg_._3081.
- 24 UDP-glucose + Myristoyllipoteichoic acid (n=24), linked, unsubstituted <=> 24 UDP + Myristoyllipoteichoic acid (n=24), linked, glucose substituted in the cytosol. myristoyl-lipoteichoic acid synthesis (n=24), linked, glucose substituted (EC 2.4.1.52), encoded by 1590_._166_._peg_._601 or 1590_._166_._peg_._602 or 1590_._166_._peg_._603 or 1590_._166_._peg_._611.
- => Protein biosynthesis in the cytosol. Protein biosynthesis, encoded by (1590_._166_._peg_._1037 or 1590_._166_._peg_._2820) and (1590_._166_._peg_._2149 or 1590_._166_._peg_._3403) and (1590_._166_._peg_._3153 or 1590_._166_._peg_._991) and (1590_._166_._peg_._359 or 1590_._166_._peg_._736) and 1590_._166_._peg_._1045 and 1590_._166_._peg_._1046 and 1590_._166_._peg_._1049 and 1590_._166_._peg_._1050 and 1590_._166_._peg_._1051 and 1590_._166_._peg_._1052 and 1590_._166_._peg_._1053 and 1590_._166_._peg_._1054 and 1590_._166_._peg_._1055 and 1590_._166_._peg_._1056 and 1590_._166_._peg_._1057 and 1590_._166_._peg_._1058 and 1590_._166_._peg_._1059 and 1590_._166_._peg_._1060 and 1590_._166_._peg_._1061 and 1590_._166_._peg_._1062 and 1590_._166_._peg_._1063 and 1590_._166_._peg_._1064 and 1590_._166_._peg_._1065 and 1590_._166_._peg_._1066 and 1590_._166_._peg_._1067 and 1590_._166_._peg_._1068 and 1590_._166_._peg_._1072 and 1590_._166_._peg_._1073 and 1590_._166_._peg_._1075 and 1590_._166_._peg_._1087 and 1590_._166_._peg_._1088 and 1590_._166_._peg_._1122 and 1590_._166_._peg_._1669 and 1590_._166_._peg_._1717 and 1590_._166_._peg_._1718 and 1590_._166_._peg_._1725 and 1590_._166_._peg_._1732 and 1590_._166_._peg_._1733 and 1590_._166_._peg_._205 and 1590_._166_._peg_._2057 and 1590_._166_._peg_._207 and 1590_._166_._peg_._209 and 1590_._166_._peg_._2093 and 1590_._166_._peg_._216 and 1590_._166_._peg_._2772 and 1590_._166_._peg_._2791 and 1590_._166_._peg_._2828 and 1590_._166_._peg_._2864 and 1590_._166_._peg_._2869 and 1590_._166_._peg_._2949 and 1590_._166_._peg_._3016 and 1590_._166_._peg_._3018 and 1590_._166_._peg_._3039 and 1590_._166_._peg_._3047 and 1590_._166_._peg_._3058 and 1590_._166_._peg_._3062 and 1590_._166_._peg_._3241 and 1590_._166_._peg_._3242 and 1590_._166_._peg_._3243 and 1590_._166_._peg_._3327 and 1590_._166_._peg_._3328 and 1590_._166_._peg_._3380 and 1590_._166_._peg_._369 and 1590_._166_._peg_._370 and 1590_._166_._peg_._403 and 1590_._166_._peg_._404 and 1590_._166_._peg_._406 and 1590_._166_._peg_._488 and 1590_._166_._peg_._597 and 1590_._166_._peg_._730 and 1590_._166_._peg_._731 and 1590_._166_._peg_._741 and 1590_._166_._peg_._742.
- H2O + NAD + Glyoxalate <=> NADH + 2 H+ + Oxalate in the cytosol. aldehyde dehydrogenase (glyoxylate, NAD), encoded by 1590_._166_._peg_._176.
- CTP + 1,2-dihexadec-9-enoyl-sn-glycerol 3-phosphate <=> PPi + H+ + CDP-1,2-dihexadec-9-enoylglycerol in the cytosol. CDP-diacylglycerol synthetase (n-C16:1) (EC 2.7.7.41), encoded by 1590_._166_._peg_._1674.
- CTP + 1,2-dianteisopentadecanoyl-sn-glycerol 3-phosphate <=> PPi + H+ + CDP-1,2-dianteisopentadecanoylglycerol in the cytosol. anteisopentadecanoyl-phosphatidate cytidylyltransferase (EC 2.7.7.41), encoded by 1590_._166_._peg_._1674.
- 24 ATP + 24 D-Alanine + Palmitoyllipoteichoic acid (n=24), linked, unsubstituted => 24 PPi + 24 AMP + 48 H+ + Palmitoyllipoteichoic acid (n=24), linked, D-alanine substituted in the cytosol. palmitoyl-lipoteichoic acid synthesis (n=24), unlinked, D-alanine substituted, encoded by 1590_._166_._peg_._1704.
- 24 ATP + 24 D-Alanine + Isohexadecanoyllipoteichoic acid (n=24), linked, unsubstituted => 24 PPi + 24 AMP + 48 H+ + Isohexadecanoyllipoteichoic acid (n=24), linked, D-alanine substituted in the cytosol. isohexadecanoyl-lipoteichoic acid synthesis (n=24), unlinked, D-alanine substituted, encoded by 1590_._166_._peg_._1704.
- 5 H2O + Dextrin => 6 D-Glucose in the cytosol. Maltodextrin glucosidase (dextrin), encoded by 1590_._166_._peg_._51 or 1590_._166_._peg_._54 or 1590_._166_._peg_._68.
- 24 UDP-glucose + Anteisopentadecanoyllipoteichoic acid (n=24), linked, unsubstituted <=> 24 UDP + Anteisopentadecanoyllipoteichoic acid (n=24), linked, glucose substituted in the cytosol. anteisopentadecanoyl-lipoteichoic acid synthesis (n=24), linked, glucose substituted (EC 2.4.1.52), encoded by 1590_._166_._peg_._601 or 1590_._166_._peg_._602 or 1590_._166_._peg_._603 or 1590_._166_._peg_._611.
- UDP-glucosamine <=> UDP-galactosamine in the cytosol. UDPglucosamine 4-epimerase (EC 5.1.3.16), encoded by 1590_._166_._peg_._1566 or 1590_._166_._peg_._1936 or 1590_._166_._peg_._3286 or 1590_._166_._peg_._763.
- H2O + Arbutin-6P <=> D-glucose-6-phosphate + Quinol in the cytosol. Arbutin 6-phosphate glucohydrolase (EC 3.2.1.86), encoded by 1590_._166_._peg_._1300 or 1590_._166_._peg_._1403 or 1590_._166_._peg_._1903 or 1590_._166_._peg_._1904 or 1590_._166_._peg_._1907 or 1590_._166_._peg_._2450 or 1590_._166_._peg_._2451 or 1590_._166_._peg_._2778 or 1590_._166_._peg_._479.
- Phosphate + Trehalose 6-phosphate <=> D-glucose-6-phosphate + beta-D-Glucose 1-phosphate in the cytosol. trehalose 6-phosphate:phosphate b-D-glucosyltransferase (EC 2.4.1.216), encoded by 1590_._166_._peg_._188.
- H2O + Salicin-6P => D-glucose-6-phosphate + Saligenin in the cytosol. 6-phospho-beta-glucosidase, encoded by 1590_._166_._peg_._1300 or 1590_._166_._peg_._1403 or 1590_._166_._peg_._1903 or 1590_._166_._peg_._1904 or 1590_._166_._peg_._1907 or 1590_._166_._peg_._2450 or 1590_._166_._peg_._2451 or 1590_._166_._peg_._2778 or 1590_._166_._peg_._479.
- Citrate <=> Acetate + Oxaloacetate in the cytosol. citrate oxaloacetate-lyase (forming acetate from the pro-S carboxymethyl group of citrate) (EC 4.1.3.6), encoded by 1590_._166_._peg_._1113 or 1590_._166_._peg_._1114 or 1590_._166_._peg_._1112.
- ATP + Phycite <=> ADP + D-Erythritol 4-phosphate in the cytosol. ATP:erythritol 4-phosphotransferase (EC 2.7.1.27), encoded by 1590_._166_._peg_._2722 or 1590_._166_._peg_._880.
- hexadecanoyl-acp + Malonyl-acyl-carrierprotein- => CO2 + ACP + 3-Oxooctodecanoyl-ACP in the cytosol. 3-Oxooctodecanoyl-ACP:malonyl-[acyl-carrier-protein] C-acyltransferase (decarboxylating) (EC 2.3.1.0), encoded by (1590_._166_._peg_._3086 or 1590_._166_._peg_._713) and 1590_._166_._peg_._3090.
- H2O + 5-Hydroxyisourate => CO2 + H+ + (R)-Allantoin in the cytosol. rxn04132, no gene assigned.
- L-Lactate + Menaquinone 8 => Pyruvate + Menaquinol 8 in the cytosol. L-Lactate dehydrogenase (menaquinone) (EC 1.1.2.3), encoded by 1590_._166_._peg_._1106 or 1590_._166_._peg_._2654 or 1590_._166_._peg_._2705 or 1590_._166_._peg_._2857 or 1590_._166_._peg_._2928.
- 24 ATP + 24 D-Alanine + Anteisopentadecanoyllipoteichoic acid (n=24), linked, unsubstituted => 24 PPi + 24 AMP + 47 H+ + Anteisopentadecanoyllipoteichoic acid (n=24), linked, D-alanine substituted in the cytosol. anteisopentadecanoyl-lipoteichoic acid synthesis (n=24), unlinked, D-alanine substituted, encoded by 1590_._166_._peg_._1704.
- H2O + Se-Adenosylselenohomocysteine <=> Adenosine + Selenohomocysteine in the cytosol. Se-Adenosylselenohomocysteine hydrolase (EC 3.3.1.1), encoded by 1590_._166_._peg_._3076.
- L-Serine + Selenohomocysteine <=> H2O + Selenocystathionine in the cytosol. L-Serine hydro-lyase (adding homocysteine) (EC 4.2.1.22), encoded by 1590_._166_._peg_._2288.
- ATP + Protein histidine <=> ADP + H+ + Protein N-pros-phosphohistidine in the cytosol. ATP:protein-L-histidine N(pi)-phosphotransferase (EC 2.7.13.1), encoded by 1590_._166_._peg_._2125 or 1590_._166_._peg_._2242 or 1590_._166_._peg_._35.
- 24 UDP-glucose + Isotetradecanoyllipoteichoic acid (n=24), linked, unsubstituted <=> 24 UDP + Isotetradecanoyllipoteichoic acid (n=24), linked, glucose substituted in the cytosol. isotetradecanoyl-lipoteichoic acid synthesis (n=24), linked, glucose substituted (EC 2.4.1.52), encoded by 1590_._166_._peg_._601 or 1590_._166_._peg_._602 or 1590_._166_._peg_._603 or 1590_._166_._peg_._611.
- CTP + 1,2-dioctadec-11-enoyl-sn-glycerol 3-phosphate <=> PPi + H+ + CDP-1,2-dioctadec-11-enoylglycerol in the cytosol. CDP-diacylglycerol synthetase (n-C18:1) (EC 2.7.7.41), encoded by 1590_._166_._peg_._1674.
- CMP-N-acetylneuraminate + GM2 <=> CMP + H+ + GD2 in the cytosol. rxn06750 (EC 2.4.99.8), encoded by 1590_._166_._peg_._3026.
- CTP + 1,2-dihexadecanoyl-sn-glycerol 3-phosphate <=> PPi + H+ + CDP-1,2-dihexadecanoylglycerol in the cytosol. CDP-diacylglycerol synthetase (n-C16:0) (EC 2.7.7.41), encoded by 1590_._166_._peg_._1674.
- Isopentenyldiphosphate + pendp => PPi + H+ + all-trans-Hexaprenyl diphosphate in the cytosol. PPTT (EC 2.5.1.-, 2.5.1.33), encoded by (1590_._166_._peg_._1076 or 1590_._166_._peg_._3230) or 1590_._166_._peg_._1077.
- Isopentenyldiphosphate + all-trans-Hexaprenyl diphosphate => PPi + H+ + all-trans-Heptaprenyl diphosphate in the cytosol. trans-hexaprenyltranstransferase (EC 2.5.1.-, 2.5.1.30), encoded by (1590_._166_._peg_._1076 or 1590_._166_._peg_._3230) and 1590_._166_._peg_._1077.
- Isopentenyldiphosphate + all-trans-Heptaprenyl diphosphate => PPi + H+ + Farnesylfarnesylgeraniol in the cytosol. rxn12008 (EC 2.5.1.-), no gene assigned.
- NADH + H+ + 4-methyl-trans-pent-2-enoyl-ACP => NAD + 4-methyl-pentanoyl-ACP in the cytosol. 4-methyl-trans-pent-2-enoyl-ACP:NAD+ oxidoreductase (A-specific) (EC 1.3.1.0), encoded by 1590_._166_._peg_._3096.
- Malonyl-acyl-carrierprotein- + 4-methyl-pentanoyl-ACP => CO2 + ACP + 6-methyl-3-oxo-heptanoyl-ACP in the cytosol. 4-methyl-pentanoyl-ACP:malonyl-[acyl-carrier-protein] C-acyltransferase (decarboxylating) (EC 2.3.1.0), encoded by (1590_._166_._peg_._3086 or 1590_._166_._peg_._713) and 1590_._166_._peg_._3090.
- NADH + H+ + 12-methyl-trans-tridec-2-enoyl-ACP => NAD + 12-methyl-tridecanoyl-ACP in the cytosol. 12-methyl-trans-tridec-2-enoyl-ACP:NAD+ oxidoreductase (A-specific) (EC 1.3.1.0), encoded by 1590_._166_._peg_._3096.
- Malonyl-acyl-carrierprotein- + 12-methyl-tridecanoyl-ACP => CO2 + ACP + 14-methyl-3-oxo-pentadecanoyl-ACP in the cytosol. 12-methyl-tridecanoyl-ACP:malonyl-[acyl-carrier-protein] C-acyltransferase (decarboxylating) (EC 2.3.1.0), encoded by (1590_._166_._peg_._3086 or 1590_._166_._peg_._713) and 1590_._166_._peg_._3090.
- Protein serine <=> [Protein]-D-serine in the cytosol. [Protein]-L-serine epimerase (EC 5.1.1.16), encoded by 1590_._166_._peg_._2101.
- ADP + ribose-5-phosphate <=> Phosphate + ADPribose in the cytosol. ADP:D-ribose-5-phosphate adenylyltransferase (EC 2.7.7.35), encoded by 1590_._166_._peg_._2656 or 1590_._166_._peg_._3279.
- CMP-N-acetylneuraminate + alpha-N-Acetylneuraminyl-2,3-beta-D-galactosyl-R <=> CMP + H+ + alpha-N-Acetylneuraminyl-2,8-alpha-N-acetylneuraminyl-2,3-beta-D- galactosyl-R in the cytosol. CMP-N-acetylneuraminate:alpha-N-acetylneuraminyl-2,3-beta-D-galactoside alpha-2,8-N-acetylneuraminyltransferase (EC 2.4.99.8), encoded by 1590_._166_._peg_._3026.
- 24 UDP-glucose + Isohexadecanoyllipoteichoic acid (n=24), linked, unsubstituted <=> 24 UDP + Isohexadecanoyllipoteichoic acid (n=24), linked, glucose substituted in the cytosol. isohexadecanoyl-lipoteichoic acid synthesis (n=24), linked, glucose substituted (EC 2.4.1.52), encoded by 1590_._166_._peg_._601 or 1590_._166_._peg_._602 or 1590_._166_._peg_._603 or 1590_._166_._peg_._611.
- 3-Lysolecithin <=> 2-Lysolecithin in the cytosol. Lysolecithin 2,3-acylmutase (EC 5.4.1.1), encoded by 1590_._166_._peg_._866.
- ADP + beta-L-Aldose 1-phosphate <=> Phosphate + H+ + ADP-aldose in the cytosol. ADP:alpha-D-aldose-1-phosphate adenylyltransferase (EC 2.7.7.36), encoded by 1590_._166_._peg_._497.
- CTP + 1,2-diisopentadecanoyl-sn-glycerol 3-phosphate <=> PPi + H+ + CDP-1,2-diisopentadecanoylglycerol in the cytosol. isopentadecanoyl-phosphatidate cytidylyltransferase (EC 2.7.7.41), encoded by 1590_._166_._peg_._1674.
- NAD + Dihydrolipoamide <=> NADH + H+ + Lipoamide in the cytosol. Dihydrolipoamide:NAD+ oxidoreductase (EC 1.8.1.4), encoded by 1590_._166_._peg_._3347.
- H2O + cellobiose 6-phoshate => D-Glucose + D-glucose-6-phosphate in the cytosol. 6-phospho-beta-D-glucosyl-(1->4)-D-glucose 6-phosphoglucohydrolase (EC 3.2.1.86), encoded by (1590_._166_._peg_._1300 or 1590_._166_._peg_._1403 or 1590_._166_._peg_._1903 or 1590_._166_._peg_._1904 or 1590_._166_._peg_._1907 or 1590_._166_._peg_._2450 or 1590_._166_._peg_._2451 or 1590_._166_._peg_._2778 or 1590_._166_._peg_._479) or (1590_._166_._peg_._1300 or 1590_._166_._peg_._1403 or 1590_._166_._peg_._1903 or 1590_._166_._peg_._1904 or 1590_._166_._peg_._1907 or 1590_._166_._peg_._2450 or 1590_._166_._peg_._2451 or 1590_._166_._peg_._2778 or 1590_._166_._peg_._479).
- NADH + H+ + 8-methyl-trans-non-2-enoyl-ACP => NAD + 8-methyl-nonanoyl-ACP in the cytosol. 8-methyl-trans-non-2-enoyl-ACP:NAD+ oxidoreductase (A-specific) (EC 1.3.1.0), encoded by 1590_._166_._peg_._3096.
- Malonyl-acyl-carrierprotein- + 8-methyl-nonanoyl-ACP => CO2 + ACP + 10-methyl-3-oxo-undecanoyl-ACP in the cytosol. 8-methyl-nonanoyl-ACP:malonyl-[acyl-carrier-protein] C-acyltransferase (decarboxylating) (EC 2.3.1.0), encoded by (1590_._166_._peg_._3086 or 1590_._166_._peg_._713) and 1590_._166_._peg_._3090.
- ATP + NH3 + Undecaprenyl-diphospho-N-acetylmuramoyl--N-acetylglucosamine-L-ala-D-glu-meso-2-6-diaminopimeloyl-D-ala-D-ala => ADP + Phosphate + H+ + Undecaprenyl-diphospho-N-acetylmuramoyl-(N-acetylglucosamine)-L-alanyl-D-glutaminyl-meso-2,6-diaminopimeloyl-D-alanyl-D-alanine in the cytosol. Undecaprenyl-diphospho-N-acetylmuramoyl-(N-acetylglucosamine)- (EC 6.3.1.2), encoded by 1590_._166_._peg_._3007.
- AMP + Triphosphate <=> ADP + PPi in the cytosol. adenylate kinase (Inorganic triphosphate), encoded by 1590_._166_._peg_._1070.
- H2O + 5-Hydroxyisourate => CO2 + H+ + Allantoin in the cytosol. rxn04133, no gene assigned.
- H2O + Acetamide => NH3 + Acetate in the cytosol. Acetamide amidohydrolase (EC 3.5.1.4), encoded by 1590_._166_._peg_._2771.
- H2O2 + trdrd => 2 H2O + trdox in the cytosol. hydrogen peroxide reductase (thioredoxin) (EC 1.11.1.-), encoded by Thioredoxin or Thioredoxin or Thioredoxin.
- NADH + H+ + trans-Octodec-2-enoyl-ACP => NAD + Octodecanoyl-ACP in the cytosol. trans-Octodec-2-enoyl-ACP:NAD+ oxidoreductase (A-specific) (EC 1.3.1.0), encoded by 1590_._166_._peg_._3096.
- CTP + 1,2-ditetradecanoyl-sn-glycerol 3-phosphate <=> PPi + H+ + CDP-1,2-ditetradecanoylglycerol in the cytosol. CDP-diacylglycerol synthetase (n-C14:0) (EC 2.7.7.41), encoded by 1590_._166_._peg_._1674.
- 2-Dehydropantoate <=> Formaldehyde + 3-Methyl-2-oxobutanoate in the cytosol. 2-dehydropantoate formaldehyde-lyase (3-methyl-2-oxobutanoate-forming) (EC 2.1.2.11, 4.1.2.12), encoded by 1590_._166_._peg_._2504.
- NAD + Formaldehyde + Mycothiol <=> NADH + H+ + S-Formylmycothiol in the cytosol. formaldehyde:NAD+ oxidoreductase (mycothiol-formylating) (EC 1.2.1.-, 1.2.1.66), encoded by 1590_._166_._peg_._2627.
- H2O + Aryl dialkyl phosphate <=> H+ + Phenol + Dialkyl phosphate in the cytosol. rxn11584 (EC 3.1.8.1), encoded by 1590_._166_._peg_._765.
- H2O + 30 UDP-glucose + 30 UDP-N-acetyl-D-galactosamine => 30 UDP + 30 H+ + 30 UMP + tcam in the cytosol. TECA4S, no gene assigned.
- H+ + ocdca + Glycerophosphoglycerol => H2O + 1-Acyl-sn-glycero-3-phosphoglycerol octadecanoyl in the cytosol. Lysophospholipase L1 (2-acylglycerophosphoglycerol, n-C18:0) (periplasm) (EC 3.1.1.5), no gene assigned.
- H+ + ocdca + 1-Acyl-sn-glycero-3-phosphoglycerol octadecanoyl => H2O + Phosphatidylglycerol dioctadecanoyl in the cytosol. Phospholipase A2 (phosphatidylglycerol, n-C18:0) (periplasm) (EC 3.1.1.4), no gene assigned.
- 2 Phosphatidylglycerol dioctadecanoyl => Glycerol + Stearoylcardiolipin (B. subtilis) in the cytosol. stearoyl-cardiolipin synthase, no gene assigned.
- H2O + Adenosine 3-5-bisphosphate => Phosphate + AMP in the cytosol. Adenosine 3',5'-bisphosphate 3'-phosphohydrolase (EC 3.1.3.7), no gene assigned.
- O2 + 2 2-Octaprenylphenol => 2 2-Octaprenyl-6-hydroxyphenol in the cytosol. 2-octaprenylphenol hydroxylase, no gene assigned.
- 45 CDPglycerol + N-Acetyl-beta-D-mannosaminyl-1,4-N-acetyl-D- glucosaminyldiphosphoundecaprenol => 45 CMP + 45 H+ + Prenol-45n teichoic acid in the cytosol. CDP-glycerol:poly(glycerophosphate) glycerophosphotransferase (EC 2.7.8.12), no gene assigned.
- 45 UDP-glucose + Prenol-45n teichoic acid <=> 45 UDP + Prenol-45n teichoic acid-glucose substituted in the cytosol. Poly(glycerol-phosphate) alpha-glucosyltransferase (EC 2.4.1.52), encoded by 1590_._166_._peg_._601 or 1590_._166_._peg_._602 or 1590_._166_._peg_._603 or 1590_._166_._peg_._611.
- 45 ATP + 45 D-Alanine + Prenol-45n teichoic acid => 45 PPi + 45 AMP + 90 H+ + Prenol-45n teichoic acid-alanine substituted in the cytosol. D-alanine-poly(phosphoribitol) ligase (EC 6.1.1.13), encoded by 1590_._166_._peg_._1701 and 1590_._166_._peg_._1702 and 1590_._166_._peg_._1704.
- H2O + NAD + Squalene 2,3-oxide => NADH + O2 + H+ + Supraene in the cytosol. Squalene epoxidase, endoplasmic reticular (NAD), no gene assigned.
- O2 + 2-Octaprenyl-6-methoxyphenol => H2O + 2-Octaprenyl-6-methoxy-1,4-benzoquinone in the cytosol. 2-octaprenyl-6-methoxyphenol hydroxylase, no gene assigned.
- H+ + Glycerophosphoethanolamine + ocdca => H2O + 2-Acyl-sn-glycero-3-phosphoethanolamine (n-C18:0) in the cytosol. Lysophospholipase L2 (2-acylglycerophosphoethanolamine, n-C18:0) (EC 3.1.1.5), no gene assigned.
- H+ + ocdca + 2-Acyl-sn-glycero-3-phosphoethanolamine (n-C18:0) => H2O + phosphatidylethanolamine dioctadecanoyl in the cytosol. Phospholipase A1 (phosphatidylethanolamine, n-C18:0) (periplasm) (EC 3.1.1.32), no gene assigned.
- S-Adenosyl-L-methionine + Tetrahydropteroyltri-L-glutamate => S-Adenosyl-homocysteine + H+ + 5-Methyltetrahydropteroyltri-L-glutamate in the cytosol. Methyltransferase (EC 2.1.1.-), encoded by 1590_._166_._peg_._314 or 1590_._166_._peg_._500.
- S-Adenosyl-L-methionine + Phospholipid olefinic fatty acid <=> S-Adenosyl-homocysteine + H+ + Phospholipid methylene fatty acid in the cytosol. S-Adenosyl-L-methionine:unsaturated-phospholipid methyltransferase (methenylating) (EC 2.1.1.16), encoded by 1590_._166_._peg_._1978.
- S-Adenosyl-homocysteine + H+ + Menaquinone 7 => S-Adenosyl-L-methionine + 2dmmq7 in the cytosol. S-adenosylmethione:2-demthylmenaquinone methyltransferase (menaquinone 7), no gene assigned.
- NADH + CO2 + PPi + H+ + 2dmmq7 => NAD + 1-4-Dihydroxy-2-naphthoate + all-trans-Heptaprenyl diphosphate in the cytosol. 1,4-dihydroxy-2-naphthoate octaprenyltransferase, no gene assigned.
- ADP + Glucose-1-phosphate <=> Phosphate + ADPglucose in the cytosol. ADP:alpha-D-aldose-1-phosphate adenylyltransferase (EC 2.7.7.36), encoded by 1590_._166_._peg_._497.
- ADPglucose + glycogen(n-1) <=> ADP + Glycogen in the cytosol. glycogen synthase (ADPGlc) (EC 2.4.1.21), encoded by 1590_._166_._peg_._194.
- Phosphate + Glycogen <=> Glucose-1-phosphate + glycogen(n-1) in the cytosol. 1,4-alpha-glucan-branching enzyme, encoded by 1590_._166_._peg_._193.
- ATP + H2CO3 + Holo-[carboxylase] <=> ADP + Phosphate + H+ + Carboxybiotin-carboxyl-carrier protein in the cytosol. biotin-carboxyl-carrier-protein:carbon-dioxide ligase (ADP-forming) (EC 6.3.4.14), encoded by (1590_._166_._peg_._2694 or 1590_._166_._peg_._897) and (1590_._166_._peg_._3093 or 1590_._166_._peg_._715).
- Acetyl-CoA + Carboxybiotin-carboxyl-carrier protein => Malonyl-CoA + Holo-[carboxylase] in the cytosol. Acetyl-CoA:carbon-dioxide ligase (ADP-forming) (EC 6.4.1.2), encoded by (1590_._166_._peg_._3094 or 1590_._166_._peg_._716) and (1590_._166_._peg_._3095 or 1590_._166_._peg_._717).